One subsystem of 16bestgem Phaeodactylum tricornutum, a genome-scale metabolic model of Phaeodactylum tricornutum: 4 reactions and 30 genes.

reaction | equation | compartment | EC | gene rule | PMID
plastidic enolase | 2-phospho-D-glycerate <-> phosphoenolpyruvate + H2O | cytosol | - | (PHATRDRAFT_bd1874 and PHATRDRAFT_bd1572) or (PHATRDRAFT_56468) or (PHATRDRAFT_56468 and PHATRDRAFT_bd1874 and PHATRDRAFT_bd1572) or (PHATRDRAFT_42962) | -
pyruvate kinase 1 | H+ + phosphoenolpyruvate + ADP -> pyruvate + ATP | cytosol | - | (PHATRDRAFT_45997 and PHATRDRAFT_56445 and PHATRDRAFT_27502 and PHATRDRAFT_49098) or (PHATR_33214) or (PHATRDRAFT_56172) or (PHATRDRAFT_22404) or (PHATRDRAFT_49002 and PHATRDRAFT_56172) or (PHATRDRAFT_37459 and PHATRDRAFT_44799) or (PHATRDRAFT_49002) or (PHATRDRAFT_45997 and PHATRDRAFT_56445 and PHATRDRAFT_27502) or (PHATRDRAFT_49098) | -
pyruvate:NAD+ 2-oxidoreductase (CoA-acetylating) | pyruvate + NAD+ + CoA -> acetyl-CoA + CO2 + NADH | cytosol | - | (PHATRDRAFT_17401) or (PHATRDRAFT_13894) or (PHATRDRAFT_55035) or (PHATRDRAFT_20183) or (PHATRDRAFT_46264) | -
phosphoglycerate mutase | 2-phospho-D-glycerate <-> 3-phospho-D-glycerate | cytosol | - | (PHATRDRAFT_51298) or (PHATRDRAFT_53929) or (PHATRDRAFT_47498) or (PHATR_43812) or (PHATRDRAFT_43253) or (PHATRDRAFT_47096) or (PHATRDRAFT_33839) or (PHATRDRAFT_41063) or (PHATRDRAFT_bd1373) or (PHATRDRAFT_43253 and PHATRDRAFT_35164) or (PHATRDRAFT_42857) | -

Subsystem: photosynthetic 3-hydroxybutanoate biosynthesis (engineered)